431947.7 (emmamglass/PATHGENN): Butanoate metabolism
Organism: Porphyromonas gingivalis ATCC 33277
5 reactions and 9 genes.
The model file names no subsystems; reactions are grouped by the subsystem or pathway that their identifiers have in BiGG, VMH, KEGG or MetaCyc, so a group may be only a fragment of its pathway.
Gene identifiers with a prefix, such as pgn:PGN_0727, appear to be sequence matches in KEGG and can belong to other species.

1. Vinylacetyl-CoA delta3-delta2-isomerase, EC 5.3.3.3
   3-Butenoyl-CoA <-> Crotonyl-CoA  (cytosol)
   Genes: pgn:PGN_0727

2. Succinate-Semialdehyde:Nadp+ Oxidoreductase (Coa-Acylating), EC 1.2.1.76
   NADPH + H+ + Succinyl-CoA <-> 4-Oxobutanoate + NADP + CoA  (cytosol)
   Genes: pgn:PGN_0723

3. 4-Hydroxybutanoate:NAD+ oxidoreductase, EC 1.1.1.61, 1.2.1.16
   NADH + H+ + 4-Oxobutanoate <-> NAD + 4-Hydroxybutanoate  (cytosol)
   Genes: pgi:PG_0689

4. RXN-8889, EC 2.8.3.-
   4-Hydroxybutanoate + Acetyl-CoA <-> 4-Hydroxybutyryl-CoA + Acetate  (cytosol)
   Genes: pgn:PGN_1888 or med:MELS_0437 or pcag:NCTC12856_01248 or pgn:PGN_0725

5. Butanoyl-CoA:acetate CoA-transferase, EC 2.8.3.8
   Acetate + Butyryl-CoA <-> Butyrate + Acetyl-CoA  (cytosol)
   Genes: pgn:PGN_1171 or pgi:PG_1066